Transport, periplasmatic in Escherichia coli 2749250 (part 4 of 6)
Subsystem of AGORA2 Escherichia coli 2749250, a genome-scale metabolic model of Escherichia coli 2749250, version 2.01. It holds 1162 reactions.

- Glycyl-L-aspartate [extracellular space] <-> Glycyl-L-aspartate [periplasm]. Glycyl-L-aspartate diffusion extracellular to periplasm, no gene assigned.
- ATP [cytosol] + Glycyl-L-aspartate [periplasm] + H2O [cytosol] -> ADP [cytosol] + Glycyl-L-aspartate [cytosol] + H+ [cytosol] + phosphate [cytosol]. Glycyl-L-aspartate transport via ABC system, periplasmatic, no gene assigned.
- glycine betaine [extracellular space] <-> glycine betaine [periplasm]. glycine betaine diffusion extracellular to periplasm, no gene assigned.
- ATP [cytosol] + glycine betaine [periplasm] + H2O [cytosol] -> ADP [cytosol] + glycine betaine [cytosol] + H+ [cytosol] + phosphate [cytosol]. Glycine betaine transport via ABC system, periplasmatic, no gene assigned.
- glycine betaine [periplasm] + H+ [periplasm] <-> glycine betaine [cytosol] + H+ [cytosol]. Glycine betaine transport via proton symport, reversible, periplasmatic, no gene assigned.
- Glycerol 3-phosphate [extracellular space] <-> Glycerol 3-phosphate [periplasm]. Glycerol 3-phosphate diffusion extracellular to periplasm, no gene assigned.
- ATP [cytosol] + Glycerol 3-phosphate [periplasm] + H2O [cytosol] -> ADP [cytosol] + Glycerol 3-phosphate [cytosol] + H+ [cytosol] + phosphate [cytosol]. sn-Glycerol 3-phosphate transport via ABC system, periplasmatic (EC 3.6.3.20), no gene assigned.
- Glycerol 3-phosphate [periplasm] + H+ [periplasm] -> Glycerol 3-phosphate [cytosol] + H+ [cytosol]. glycerol-3-phosphate transport in via proton symport irreversible, periplasmatic, no gene assigned.
- glycolate [extracellular space] <-> glycolate [periplasm]. glycolate diffusion extracellular to periplasm, no gene assigned.
- glycolate [periplasm] + H+ [periplasm] <-> glycolate [cytosol] + H+ [cytosol]. glycolate transport via proton symport, reversible, periplasmatic, no gene assigned.
- Gly-Cys [extracellular space] <-> Gly-Cys [periplasm]. Gly-Cys diffusion extracellular to periplasm, no gene assigned.
- ATP [cytosol] + Gly-Cys [periplasm] + H2O [cytosol] -> ADP [cytosol] + Gly-Cys [cytosol] + H+ [cytosol] + phosphate [cytosol]. Gly-Cys ABC transporter, periplasmatic, no gene assigned.
- Glycerol [extracellular space] <-> Glycerol [periplasm]. Glycerol diffusion extracellular to periplasm, no gene assigned.
- Glycerol [cytosol] <-> Glycerol [periplasm]. Glycerol Transport via Channel, periplasmatic, no gene assigned.
- Glycyl-L-glutamine [extracellular space] <-> Glycyl-L-glutamine [periplasm]. Glycyl-L-glutamine diffusion extracellular to periplasm, no gene assigned.
- ATP [cytosol] + Glycyl-L-glutamine [periplasm] + H2O [cytosol] -> ADP [cytosol] + Glycyl-L-glutamine [cytosol] + H+ [cytosol] + phosphate [cytosol]. Glycyl-L-glutamine transport via ABC system, periplasmatic, no gene assigned.
- Glycyl-L-glutamate [extracellular space] <-> Glycyl-L-glutamate [periplasm]. Glycyl-L-glutamate diffusion extracellular to periplasm, no gene assigned.
- ATP [cytosol] + Glycyl-L-glutamate [periplasm] + H2O [cytosol] -> ADP [cytosol] + Glycyl-L-glutamate [cytosol] + H+ [cytosol] + phosphate [cytosol]. Glycyl-L-glutamate transport via ABC system, periplasmatic, no gene assigned.
- Glycylleucine [extracellular space] <-> Glycylleucine [periplasm]. Glycylleucine diffusion extracellular to periplasm, no gene assigned.
- Glycylleucine [periplasm] + H+ [periplasm] -> Glycylleucine [cytosol] + H+ [cytosol]. Transport of Glycylleucine by the Apical Pept1 Amino Acid Transporters, periplasmatic, no gene assigned.
- Glycyl-L-methionine [extracellular space] <-> Glycyl-L-methionine [periplasm]. Glycyl-L-methionine diffusion extracellular to periplasm, no gene assigned.
- ATP [cytosol] + Glycyl-L-methionine [periplasm] + H2O [cytosol] -> ADP [cytosol] + Glycyl-L-methionine [cytosol] + H+ [cytosol] + phosphate [cytosol]. Glycyl-L-methionine transport via ABC system, periplasmatic, no gene assigned.
- Glycylphenylalanine [extracellular space] <-> Glycylphenylalanine [periplasm]. Glycylphenylalanine diffusion extracellular to periplasm, no gene assigned.
- ATP [cytosol] + Glycylphenylalanine [periplasm] + H2O [cytosol] -> ADP [cytosol] + Glycylphenylalanine [cytosol] + H+ [cytosol] + phosphate [cytosol]. Glycyl-L-phenylalanine transport via ABC system, periplasmatic, no gene assigned.
- Glycylproline [extracellular space] <-> Glycylproline [periplasm]. Glycylproline diffusion extracellular to periplasm, no gene assigned.
- ATP [cytosol] + Glycylproline [periplasm] + H2O [cytosol] -> ADP [cytosol] + Glycylproline [cytosol] + H+ [cytosol] + phosphate [cytosol]. Glycyl-L-proline transport via ABC system, periplasmatic, no gene assigned.
- Glycyl-L-tyrosine [extracellular space] <-> Glycyl-L-tyrosine [periplasm]. Glycyl-L-tyrosine diffusion extracellular to periplasm, no gene assigned.
- ATP [cytosol] + Glycyl-L-tyrosine [periplasm] + H2O [cytosol] -> ADP [cytosol] + Glycyl-L-tyrosine [cytosol] + H+ [cytosol] + phosphate [cytosol]. Glycyl-L-tyrosine transport via ABC system, periplasmatic, no gene assigned.
- Glycine [extracellular space] <-> Glycine [periplasm]. Glycine diffusion extracellular to periplasm, no gene assigned.
- Glycine [periplasm] + H+ [periplasm] <-> Glycine [cytosol] + H+ [cytosol]. Glycine Reversible Transport via Proton Symport, periplasmatic, no gene assigned.
- Gemfibrozil 1-O-Beta-Glucuronide [extracellular space] <-> Gemfibrozil 1-O-Beta-Glucuronide [periplasm]. Gemfibrozil 1-O-Beta-Glucuronide diffusion extracellular to periplasm, no gene assigned.
- Gemfibrozil 1-O-Beta-Glucuronide [periplasm] + H+ [periplasm] -> Gemfibrozil 1-O-Beta-Glucuronide [cytosol] + H+ [cytosol]. Glucuronate transport in via proton symport Gemfibrozil 1-O-Beta-Glucuronide, periplasmatic, no gene assigned.
- M3 Glucuronide [extracellular space] <-> M3 Glucuronide [periplasm]. M3 Glucuronide diffusion extracellular to periplasm, no gene assigned.
- M3 Glucuronide [periplasm] + H+ [periplasm] -> M3 Glucuronide [cytosol] + H+ [cytosol]. Glucuronate transport in via proton symport M3 Glucuronide, periplasmatic, no gene assigned.
- Gemfibrozil M3 (Benzoic Acid Metabolite) [cytosol] -> Gemfibrozil M3 (Benzoic Acid Metabolite) [periplasm]. beta-glucuronidase reaction product export Gemfibrozil M3 (Benzoic Acid Metabolite), periplasmatic, no gene assigned.
- Gemfibrozil M3 (Benzoic Acid Metabolite) [extracellular space] <-> Gemfibrozil M3 (Benzoic Acid Metabolite) [periplasm]. Gemfibrozil M3 (Benzoic Acid Metabolite) diffusion extracellular to periplasm, no gene assigned.
- M2 Glucuronide [extracellular space] <-> M2 Glucuronide [periplasm]. M2 Glucuronide diffusion extracellular to periplasm, no gene assigned.
- M2 Glucuronide [periplasm] + H+ [periplasm] -> M2 Glucuronide [cytosol] + H+ [cytosol]. Glucuronate transport in via proton symport M2 Glucuronide, periplasmatic, no gene assigned.
- Gemfibrozil M2 (Benzyl Alcohol Metabolite) [cytosol] -> Gemfibrozil M2 (Benzyl Alcohol Metabolite) [periplasm]. beta-glucuronidase reaction product export Gemfibrozil M2 (Benzyl Alcohol Metabolite), periplasmatic, no gene assigned.
- Gemfibrozil M2 (Benzyl Alcohol Metabolite) [extracellular space] <-> Gemfibrozil M2 (Benzyl Alcohol Metabolite) [periplasm]. Gemfibrozil M2 (Benzyl Alcohol Metabolite) diffusion extracellular to periplasm, no gene assigned.
- M1 Glucuronide [extracellular space] <-> M1 Glucuronide [periplasm]. M1 Glucuronide diffusion extracellular to periplasm, no gene assigned.
- M1 Glucuronide [periplasm] + H+ [periplasm] -> M1 Glucuronide [cytosol] + H+ [cytosol]. Glucuronate transport in via proton symport M1 Glucuronide, periplasmatic, no gene assigned.
- Gemfibrozil M1 (4-Ring Hydroxylated Metabolite) [cytosol] -> Gemfibrozil M1 (4-Ring Hydroxylated Metabolite) [periplasm]. beta-glucuronidase reaction product export Gemfibrozil M1 (4-Ring Hydroxylated Metabolite), periplasmatic, no gene assigned.
- Gemfibrozil M1 (4-Ring Hydroxylated Metabolite) [extracellular space] <-> Gemfibrozil M1 (4-Ring Hydroxylated Metabolite) [periplasm]. Gemfibrozil M1 (4-Ring Hydroxylated Metabolite) diffusion extracellular to periplasm, no gene assigned.
- Gemfibrozil [cytosol] -> Gemfibrozil [periplasm]. beta-glucuronidase reaction product export Gemfibrozil, periplasmatic, no gene assigned.
- Gemfibrozil [extracellular space] <-> Gemfibrozil [periplasm]. Gemfibrozil diffusion extracellular to periplasm, no gene assigned.
- Guanosine [extracellular space] <-> Guanosine [periplasm]. Guanosine diffusion extracellular to periplasm, no gene assigned.
- Guanosine [periplasm] + H+ [periplasm] <-> Guanosine [cytosol] + H+ [cytosol]. Guanosine Transport in via Proton Symport Reversible, periplasmatic, no gene assigned.
- glucuronide-thiomethyl-acetaminophen conjugate [extracellular space] <-> glucuronide-thiomethyl-acetaminophen conjugate [periplasm]. glucuronide-thiomethyl-acetaminophen conjugate diffusion extracellular to periplasm, no gene assigned.
- glucuronide-thiomethyl-acetaminophen conjugate [periplasm] + H+ [periplasm] -> glucuronide-thiomethyl-acetaminophen conjugate [cytosol] + H+ [cytosol]. Glucuronate transport in via proton symport glucuronide-thiomethyl-acetaminophen conjugate, periplasmatic, no gene assigned.
- H2O [extracellular space] <-> H2O [periplasm]. Water diffusion extracellular to periplasm, no gene assigned.
- H2O [periplasm] <-> H2O [cytosol]. H2O Transport via Diffusion, periplasmatic, no gene assigned.
- Hydrogen [cytosol] <-> Hydrogen [periplasm]. hydrogen transport, periplasmatic, no gene assigned.
- Hydrogen [extracellular space] <-> Hydrogen [periplasm]. Hydrogen diffusion extracellular to periplasm, no gene assigned.
- Hexadecanoate (n-C16:0) [extracellular space] <-> Hexadecanoate (n-C16:0) [periplasm]. Hexadecanoate (n-C16:0) diffusion extracellular to periplasm, no gene assigned.
- H+ [periplasm] + Hexadecanoate (n-C16:0) [periplasm] -> H+ [cytosol] + Hexadecanoate (n-C16:0) [cytosol]. Hexadecanoate transport via proton symport, periplasmatic, no gene assigned.
- hexanesulfonate [extracellular space] <-> hexanesulfonate [periplasm]. hexanesulfonate diffusion extracellular to periplasm, no gene assigned.
- ATP [cytosol] + H2O [cytosol] + hexanesulfonate [periplasm] -> ADP [cytosol] + H+ [cytosol] + hexanesulfonate [cytosol] + phosphate [cytosol]. hexanesulfonate transport via ABC system, periplasmatic, no gene assigned.
- ATP [cytosol] + H2O [cytosol] + Hg2+ [cytosol] -> ADP [cytosol] + H+ [cytosol] + Hg2+ [periplasm] + phosphate [cytosol]. Mercury (Hg+2) ABC transporter, periplasmatic, no gene assigned.
- Hg2+ [extracellular space] <-> Hg2+ [periplasm]. Hg2+ diffusion extracellular to periplasm, no gene assigned.
- L-histidine [extracellular space] <-> L-histidine [periplasm]. L-histidine diffusion extracellular to periplasm, no gene assigned.
- L-histidine [cytosol] <-> L-histidine [periplasm]. Transport of L-Histidine by Y+ Transporter, periplasmatic, no gene assigned.
- ATP [cytosol] + H2O [cytosol] + L-histidine [periplasm] -> ADP [cytosol] + H+ [cytosol] + L-histidine [cytosol] + phosphate [cytosol]. L-histidine transport via ABC system, periplasmatic (EC 3.6.3.21), no gene assigned.
- H+ [periplasm] + L-histidine [periplasm] -> H+ [cytosol] + L-histidine [cytosol]. L histidine transport in via proton symport, periplasmatic, no gene assigned.
- Hesperetin 3,7-Diglucuronide [extracellular space] <-> Hesperetin 3,7-Diglucuronide [periplasm]. Hesperetin 3,7-Diglucuronide diffusion extracellular to periplasm, no gene assigned.
- H+ [periplasm] + Hesperetin 3,7-Diglucuronide [periplasm] -> H+ [cytosol] + Hesperetin 3,7-Diglucuronide [cytosol]. Glucuronate transport in via proton symport Hesperetin 3 7-Diglucuronide, periplasmatic, no gene assigned.
- Hesperetin 3-O-Glucuronide 7-Sulfate [extracellular space] <-> Hesperetin 3-O-Glucuronide 7-Sulfate [periplasm]. Hesperetin 3-O-Glucuronide 7-Sulfate diffusion extracellular to periplasm, no gene assigned.
- H+ [periplasm] + Hesperetin 3-O-Glucuronide 7-Sulfate [periplasm] -> H+ [cytosol] + Hesperetin 3-O-Glucuronide 7-Sulfate [cytosol]. Glucuronate transport in via proton symport Hesperetin 3-O-Glucuronide 7-Sulfate, periplasmatic, no gene assigned.
- Hesperetin 3-O-Glucuronide (Aglycone Of Hesperidin) [extracellular space] <-> Hesperetin 3-O-Glucuronide (Aglycone Of Hesperidin) [periplasm]. Hesperetin 3-O-Glucuronide (Aglycone Of Hesperidin) diffusion extracellular to periplasm, no gene assigned.
- H+ [periplasm] + Hesperetin 3-O-Glucuronide (Aglycone Of Hesperidin) [periplasm] -> H+ [cytosol] + Hesperetin 3-O-Glucuronide (Aglycone Of Hesperidin) [cytosol]. Glucuronate transport in via proton symport Hesperetin 3-O-Glucuronide (Aglycone Of Hesperidin), periplasmatic, no gene assigned.
- Hesperetin 3-O-Glucuronide (Aglycone Of Hesperidin) [cytosol] -> Hesperetin 3-O-Glucuronide (Aglycone Of Hesperidin) [periplasm]. beta-glucuronidase reaction product export Hesperetin 3-O-Glucuronide (Aglycone Of Hesperidin), periplasmatic, no gene assigned.
- Hesperetin 3-O-Sulfate [cytosol] -> Hesperetin 3-O-Sulfate [periplasm]. beta-glucuronidase reaction product export Hesperetin 3-O-Sulfate, periplasmatic, no gene assigned.
- Hesperetin 3-O-Sulfate [extracellular space] <-> Hesperetin 3-O-Sulfate [periplasm]. Hesperetin 3-O-Sulfate diffusion extracellular to periplasm, no gene assigned.
- Hesperetin 7-O-Glucuronide 3-Sulfate [extracellular space] <-> Hesperetin 7-O-Glucuronide 3-Sulfate [periplasm]. Hesperetin 7-O-Glucuronide 3-Sulfate diffusion extracellular to periplasm, no gene assigned.
- H+ [periplasm] + Hesperetin 7-O-Glucuronide 3-Sulfate [periplasm] -> H+ [cytosol] + Hesperetin 7-O-Glucuronide 3-Sulfate [cytosol]. Glucuronate transport in via proton symport Hesperetin 7-O-Glucuronide 3-Sulfate, periplasmatic, no gene assigned.
- Hesperetin 7-O-Glucuronide (Aglycone Of Hesperidin) [extracellular space] <-> Hesperetin 7-O-Glucuronide (Aglycone Of Hesperidin) [periplasm]. Hesperetin 7-O-Glucuronide (Aglycone Of Hesperidin) diffusion extracellular to periplasm, no gene assigned.
- H+ [periplasm] + Hesperetin 7-O-Glucuronide (Aglycone Of Hesperidin) [periplasm] -> H+ [cytosol] + Hesperetin 7-O-Glucuronide (Aglycone Of Hesperidin) [cytosol]. Glucuronate transport in via proton symport Hesperetin 7-O-Glucuronide (Aglycone Of Hesperidin), periplasmatic, no gene assigned.
- Hesperetin 7-O-Glucuronide (Aglycone Of Hesperidin) [cytosol] -> Hesperetin 7-O-Glucuronide (Aglycone Of Hesperidin) [periplasm]. beta-glucuronidase reaction product export Hesperetin 7-O-Glucuronide (Aglycone Of Hesperidin), periplasmatic, no gene assigned.
- Hesperetin 7-O-Sulfate [cytosol] -> Hesperetin 7-O-Sulfate [periplasm]. beta-glucuronidase reaction product export Hesperetin 7-O-Sulfate, periplasmatic, no gene assigned.
- Hesperetin 7-O-Sulfate [extracellular space] <-> Hesperetin 7-O-Sulfate [periplasm]. Hesperetin 7-O-Sulfate diffusion extracellular to periplasm, no gene assigned.
- Hesperetin [cytosol] -> Hesperetin [periplasm]. beta-glucuronidase reaction product export Hesperetin, periplasmatic, no gene assigned.
- Hesperetin [extracellular space] <-> Hesperetin [periplasm]. Hesperetin diffusion extracellular to periplasm, no gene assigned.
- Hypoxanthine [extracellular space] <-> Hypoxanthine [periplasm]. Hypoxanthine diffusion extracellular to periplasm, no gene assigned.
- Hypoxanthine [periplasm] -> Hypoxanthine [cytosol]. Hypoxanthine transport irreversible, periplasmatic, no gene assigned.
- H+ [extracellular space] <-> H+ [periplasm]. proton diffusion extracellular to periplasm, no gene assigned.
- ibuprofen acyl glucuronide [extracellular space] <-> ibuprofen acyl glucuronide [periplasm]. ibuprofen acyl glucuronide diffusion extracellular to periplasm, no gene assigned.
- H+ [periplasm] + ibuprofen acyl glucuronide [periplasm] -> H+ [cytosol] + ibuprofen acyl glucuronide [cytosol]. Glucuronate transport in via proton symport ibuprofen acyl glucuronide, periplasmatic, no gene assigned.
- ibuprofen-S [cytosol] -> ibuprofen-S [periplasm]. beta-glucuronidase reaction product export ibuprofen-S, periplasmatic, no gene assigned.
- ibuprofen-S [extracellular space] <-> ibuprofen-S [periplasm]. ibuprofen-S diffusion extracellular to periplasm, no gene assigned.
- L-Idonate [extracellular space] <-> L-Idonate [periplasm]. L-Idonate diffusion extracellular to periplasm, no gene assigned.
- H+ [periplasm] + L-Idonate [periplasm] <-> H+ [cytosol] + L-Idonate [cytosol]. L-idonate transport via proton symport, reversible, periplasmatic (EC 3.6.3), no gene assigned.
- L-isoleucine [extracellular space] <-> L-isoleucine [periplasm]. L-isoleucine diffusion extracellular to periplasm, no gene assigned.
- ATP [cytosol] + H2O [cytosol] + L-isoleucine [periplasm] -> ADP [cytosol] + H+ [cytosol] + L-isoleucine [cytosol] + phosphate [cytosol]. L-isoleucine transport via ABC system, periplasmatic, no gene assigned.
- H+ [periplasm] + L-isoleucine [periplasm] <-> H+ [cytosol] + L-isoleucine [cytosol]. L-isoleucine reversible transport via proton symport, periplasmatic, no gene assigned.
- L-isoleucine [periplasm] + Sodium [periplasm] -> L-isoleucine [cytosol] + Sodium [cytosol]. Transport of L-Isoleucine  via Sodium Symport, periplasmatic, no gene assigned.
- Indomethacin Glucuronide [extracellular space] <-> Indomethacin Glucuronide [periplasm]. Indomethacin Glucuronide diffusion extracellular to periplasm, no gene assigned.
- H+ [periplasm] + Indomethacin Glucuronide [periplasm] -> H+ [cytosol] + Indomethacin Glucuronide [cytosol]. Glucuronate transport in via proton symport Indomethacin Glucuronide, periplasmatic, no gene assigned.
- Indomethacin [cytosol] -> Indomethacin [periplasm]. beta-glucuronidase reaction product export Indomethacin, periplasmatic, no gene assigned.
- Indomethacin [extracellular space] <-> Indomethacin [periplasm]. Indomethacin diffusion extracellular to periplasm, no gene assigned.
- indole-3-acetate [extracellular space] <-> indole-3-acetate [periplasm]. indole-3-acetate diffusion extracellular to periplasm, no gene assigned.
- H+ [periplasm] + indole-3-acetate [periplasm] <-> H+ [cytosol] + indole-3-acetate [cytosol]. Indole-3-acetate transport in via proton symport reversible, periplasmatic, no gene assigned.
- Indole [extracellular space] <-> Indole [periplasm]. Indole diffusion extracellular to periplasm, no gene assigned.
- H+ [periplasm] + Indole [periplasm] <-> H+ [cytosol] + Indole [cytosol]. Indole transport via proton symport, reversible, periplasmatic, no gene assigned.
- Inosine [extracellular space] <-> Inosine [periplasm]. Inosine diffusion extracellular to periplasm, no gene assigned.
- H+ [periplasm] + Inosine [periplasm] <-> H+ [cytosol] + Inosine [cytosol]. Inosine Transport in via Proton Symport, Reversible, periplasmatic, no gene assigned.
- Indanyl Glucuronide M1 [extracellular space] <-> Indanyl Glucuronide M1 [periplasm]. Indanyl Glucuronide M1 diffusion extracellular to periplasm, no gene assigned.
- H+ [periplasm] + Indanyl Glucuronide M1 [periplasm] -> H+ [cytosol] + Indanyl Glucuronide M1 [cytosol]. Glucuronate transport in via proton symport Indanyl Glucuronide M1, periplasmatic, no gene assigned.
- Indinavir [cytosol] -> Indinavir [periplasm]. beta-glucuronidase reaction product export Indinavir, periplasmatic, no gene assigned.
- Indinavir [extracellular space] <-> Indinavir [periplasm]. Indinavir diffusion extracellular to periplasm, no gene assigned.
- Isethionic acid [extracellular space] <-> Isethionic acid [periplasm]. Isethionic acid diffusion extracellular to periplasm, no gene assigned.
- ATP [cytosol] + H2O [cytosol] + Isethionic acid [periplasm] -> ADP [cytosol] + H+ [cytosol] + Isethionic acid [cytosol] + phosphate [cytosol]. isethionate transport via ABC system, periplasmatic, no gene assigned.
- Isoniazid [extracellular space] <-> Isoniazid [periplasm]. Isoniazid diffusion extracellular to periplasm, no gene assigned.
- Isoniazid [periplasm] <-> Isoniazid [cytosol]. Isoniazid permease, periplasmatic, no gene assigned.
- Isosorbide 5-Mononitrate 2-Beta-D-Glucuronide [extracellular space] <-> Isosorbide 5-Mononitrate 2-Beta-D-Glucuronide [periplasm]. Isosorbide 5-Mononitrate 2-Beta-D-Glucuronide diffusion extracellular to periplasm, no gene assigned.
- H+ [periplasm] + Isosorbide 5-Mononitrate 2-Beta-D-Glucuronide [periplasm] -> H+ [cytosol] + Isosorbide 5-Mononitrate 2-Beta-D-Glucuronide [cytosol]. Glucuronate transport in via proton symport Isosorbide 5-Mononitrate 2-Beta-D-Glucuronide, periplasmatic, no gene assigned.
- Isosorbide 5-Mononitrate [cytosol] -> Isosorbide 5-Mononitrate [periplasm]. beta-glucuronidase reaction product export Isosorbide 5-Mononitrate, periplasmatic, no gene assigned.
- Isosorbide 5-Mononitrate [extracellular space] <-> Isosorbide 5-Mononitrate [periplasm]. Isosorbide 5-Mononitrate  diffusion extracellular to periplasm, no gene assigned.
- Ketoprofen Glucuronide [extracellular space] <-> Ketoprofen Glucuronide [periplasm]. Ketoprofen Glucuronide diffusion extracellular to periplasm, no gene assigned.
- H+ [periplasm] + Ketoprofen Glucuronide [periplasm] -> H+ [cytosol] + Ketoprofen Glucuronide [cytosol]. Glucuronate transport in via proton symport Ketoprofen Glucuronide, periplasmatic, no gene assigned.
- Ketoprofen (2-(3-Benzoylphenyl)Propionic Acid) [cytosol] -> Ketoprofen (2-(3-Benzoylphenyl)Propionic Acid) [periplasm]. beta-glucuronidase reaction product export Ketoprofen (2-(3-Benzoylphenyl)Propionic Acid), periplasmatic, no gene assigned.
- Ketoprofen (2-(3-Benzoylphenyl)Propionic Acid) [extracellular space] <-> Ketoprofen (2-(3-Benzoylphenyl)Propionic Acid) [periplasm]. Ketoprofen (2-(3-Benzoylphenyl)Propionic Acid) diffusion extracellular to periplasm, no gene assigned.
- potassium [extracellular space] <-> potassium [periplasm]. potassium diffusion extracellular to periplasm, no gene assigned.
- potassium [periplasm] <-> potassium [cytosol]. potassium transport via uniport reversible (facilitated diffusion), periplasmatic, no gene assigned.
- H+ [periplasm] + potassium [cytosol] -> H+ [cytosol] + potassium [periplasm]. potassium proton antiporter irreversible, periplasmatic, no gene assigned.
- Lactulose [extracellular space] <-> Lactulose [periplasm]. Lactulose diffusion extracellular to periplasm, no gene assigned.
- H+ [periplasm] + Lactulose [periplasm] <-> H+ [cytosol] + Lactulose [cytosol]. Lactulose transport via proton symport, periplasmatic, no gene assigned.
- D-lactate [extracellular space] <-> D-lactate [periplasm]. D-lactate diffusion extracellular to periplasm, no gene assigned.
- H+ [periplasm] + D-lactate [periplasm] <-> H+ [cytosol] + D-lactate [cytosol]. D-Lactate Transport via Proton Symport, periplasmatic, no gene assigned.
- L-lactate [extracellular space] <-> L-lactate [periplasm]. L-lactate diffusion extracellular to periplasm, no gene assigned.
- H+ [periplasm] + L-lactate [periplasm] <-> H+ [cytosol] + L-lactate [cytosol]. L-Lactate Reversible Transport via Proton Symport, periplasmatic, no gene assigned.
- Lactose [extracellular space] <-> Lactose [periplasm]. Lactose diffusion extracellular to periplasm, no gene assigned.
- ATP [cytosol] + H2O [cytosol] + Lactose [periplasm] -> ADP [cytosol] + H+ [cytosol] + Lactose [cytosol] + phosphate [cytosol]. lactose transport via ABC system (import), periplasmatic, no gene assigned.
- H+ [periplasm] + Lactose [periplasm] <-> H+ [cytosol] + Lactose [cytosol]. Lactose transport via proton symport, periplasmatic, no gene assigned.
- L-cysteate(1-) [extracellular space] <-> L-cysteate(1-) [periplasm]. L-cysteate(1-) diffusion extracellular to periplasm, no gene assigned.
- L-cysteate(1-) [periplasm] + ATP [cytosol] + H2O [cytosol] -> L-cysteate(1-) [cytosol] + ADP [cytosol] + H+ [cytosol] + phosphate [cytosol]. L-cysteate transport via ABC system, periplasmatic, no gene assigned.
- L-leucine [extracellular space] <-> L-leucine [periplasm]. L-leucine diffusion extracellular to periplasm, no gene assigned.
- ATP [cytosol] + H2O [cytosol] + L-leucine [periplasm] -> ADP [cytosol] + H+ [cytosol] + L-leucine [cytosol] + phosphate [cytosol]. L-leucine transport via ABC system, periplasmatic, no gene assigned.
- H+ [periplasm] + L-leucine [periplasm] <-> H+ [cytosol] + L-leucine [cytosol]. L-leucine reversible transport via proton symport, periplasmatic, no gene assigned.
- L-leucine [periplasm] + Sodium [periplasm] -> L-leucine [cytosol] + Sodium [cytosol]. Transport of L-Leucine via Sodium Symport, periplasmatic, no gene assigned.
- Losartan-E3174/ losartan-M6 [cytosol] -> Losartan-E3174/ losartan-M6 [periplasm]. beta-glucuronidase reaction product export Losartan-E3174/ losartan-M6, periplasmatic, no gene assigned.
- Losartan-E3174/ losartan-M6 [extracellular space] <-> Losartan-E3174/ losartan-M6 [periplasm]. Losartan-E3174/ losartan-M6 diffusion extracellular to periplasm, no gene assigned.
- Losartan-N1-glucuronide [extracellular space] <-> Losartan-N1-glucuronide [periplasm]. Losartan-N1-glucuronide diffusion extracellular to periplasm, no gene assigned.
- H+ [periplasm] + Losartan-N1-glucuronide [periplasm] -> H+ [cytosol] + Losartan-N1-glucuronide [cytosol]. Glucuronate transport in via proton symport Losartan-N1-glucuronide, periplasmatic, no gene assigned.
- Losartan-M4 (glucuronide derivative) [extracellular space] <-> Losartan-M4 (glucuronide derivative) [periplasm]. Losartan-M4 (glucuronide derivative) diffusion extracellular to periplasm, no gene assigned.
- H+ [periplasm] + Losartan-M4 (glucuronide derivative) [periplasm] -> H+ [cytosol] + Losartan-M4 (glucuronide derivative) [cytosol]. Glucuronate transport in via proton symport Losartan-M4 (glucuronide derivative), periplasmatic, no gene assigned.
- Losartan-N2-glucuronide / Losartan-M7 [extracellular space] <-> Losartan-N2-glucuronide / Losartan-M7 [periplasm]. Losartan-N2-glucuronide / Losartan-M7 diffusion extracellular to periplasm, no gene assigned.
- H+ [periplasm] + Losartan-N2-glucuronide / Losartan-M7 [periplasm] -> H+ [cytosol] + Losartan-N2-glucuronide / Losartan-M7 [cytosol]. Glucuronate transport in via proton symport Losartan-N2-glucuronide / Losartan-M7, periplasmatic, no gene assigned.
- Losartan [cytosol] -> Losartan [periplasm]. beta-glucuronidase reaction product export Losartan, periplasmatic, no gene assigned.
- Losartan [extracellular space] <-> Losartan [periplasm]. Losartan diffusion extracellular to periplasm, no gene assigned.
- Glycodeoxycholic Acid [extracellular space] <-> Glycodeoxycholic Acid [periplasm]. Glycodeoxycholic Acid diffusion extracellular to periplasm, no gene assigned.
- Maltohexaose [extracellular space] <-> Maltohexaose [periplasm]. Maltohexaose diffusion extracellular to periplasm, no gene assigned.
- ATP [cytosol] + H2O [cytosol] + Maltohexaose [periplasm] -> ADP [cytosol] + H+ [cytosol] + Maltohexaose [cytosol] + phosphate [cytosol]. maltohexaose transport via ABC system, periplasmatic, no gene assigned.
- maltotriose [extracellular space] <-> maltotriose [periplasm]. maltotriose diffusion extracellular to periplasm, no gene assigned.
- ATP [cytosol] + H2O [cytosol] + maltotriose [periplasm] -> ADP [cytosol] + H+ [cytosol] + maltotriose [cytosol] + phosphate [cytosol]. Maltotriose transport via ABC system, periplasmatic (EC 3.6.3), no gene assigned.
- Maltose [extracellular space] <-> Maltose [periplasm]. Maltose diffusion extracellular to periplasm, no gene assigned.
- ATP [cytosol] + H2O [cytosol] + Maltose [periplasm] -> ADP [cytosol] + H+ [cytosol] + Maltose [cytosol] + phosphate [cytosol]. maltose transport via ABC system, periplasmatic (EC 3.6.3.19), no gene assigned.
- Maltose [periplasm] + Phosphoenolpyruvate [cytosol] -> Maltose 6-phosphate [cytosol] + Pyruvate [cytosol]. maltose transport via PEP:Pyr PTS, periplasmatic, no gene assigned.
- L-malate [extracellular space] <-> L-malate [periplasm]. (S)-malate(2-) diffusion extracellular to periplasm, no gene assigned.
- 2 H+ [periplasm] + L-malate [periplasm] -> 2 H+ [cytosol] + L-malate [cytosol]. Malate transport via proton symport (2 H), periplasmatic, no gene assigned.
- H+ [periplasm] + L-malate [periplasm] <-> H+ [cytosol] + L-malate [cytosol]. L-malate reversible transport via proton symport, periplasmatic, no gene assigned.
- D-Mannose 6-phosphate [extracellular space] <-> D-Mannose 6-phosphate [periplasm]. D-Mannose 6-phosphate diffusion extracellular to periplasm, no gene assigned.
- D-Mannose 6-phosphate [periplasm] + 2 phosphate [cytosol] -> D-Mannose 6-phosphate [cytosol] + 2 phosphate [periplasm]. Mannose-6-phosphate transport via phosphate antiport, periplasmatic, no gene assigned.
- mannotriose (beta-1,4) [extracellular space] <-> mannotriose (beta-1,4) [periplasm]. mannotriose (beta-1,4) diffusion extracellular to periplasm, no gene assigned.
- ATP [cytosol] + H2O [cytosol] + mannotriose (beta-1,4) [periplasm] -> ADP [cytosol] + H+ [cytosol] + mannotriose (beta-1,4) [cytosol] + phosphate [cytosol]. mannotriose transport via ABC transporter, periplasmatic, no gene assigned.
- D-Mannose [extracellular space] <-> D-Mannose [periplasm]. D-Mannose diffusion extracellular to periplasm, no gene assigned.
- ATP [cytosol] + H2O [cytosol] + D-Mannose [periplasm] -> ADP [cytosol] + H+ [cytosol] + D-Mannose [cytosol] + phosphate [cytosol]. mannose transport via ABC transporter, periplasmatic, no gene assigned.
- D-Mannose [periplasm] + Phosphoenolpyruvate [cytosol] -> D-Mannose 6-phosphate [cytosol] + Pyruvate [cytosol]. D-mannose transport via PEP:Pyr PTS, periplasmatic, no gene assigned.
- Midazolam-Glucuronide [extracellular space] <-> Midazolam-Glucuronide [periplasm]. Midazolam-Glucuronide diffusion extracellular to periplasm, no gene assigned.
- H+ [periplasm] + Midazolam-Glucuronide [periplasm] -> H+ [cytosol] + Midazolam-Glucuronide [cytosol]. Glucuronate transport in via proton symport Midazolam-glucuronide, periplasmatic, no gene assigned.
- Midazolam Glucuronide [extracellular space] <-> Midazolam Glucuronide [periplasm]. Midazolam Glucuronide diffusion extracellular to periplasm, no gene assigned.
- H+ [periplasm] + Midazolam Glucuronide [periplasm] -> H+ [cytosol] + Midazolam Glucuronide [cytosol]. Glucuronate transport in via proton symport Midazolam Glucuronide, periplasmatic, no gene assigned.
- Midazolam [cytosol] -> Midazolam [periplasm]. beta-glucuronidase reaction product export Midazolam, periplasmatic, no gene assigned.
- Midazolam [extracellular space] <-> Midazolam [periplasm]. Midazolam diffusion extracellular to periplasm, no gene assigned.
- Melibiose [extracellular space] <-> Melibiose [periplasm]. Melibiose diffusion extracellular to periplasm, no gene assigned.
- H+ [periplasm] + Melibiose [periplasm] <-> H+ [cytosol] + Melibiose [cytosol]. Melibiose transport in via symport, reversible, periplasmatic, no gene assigned.
- methanol [extracellular space] <-> methanol [periplasm]. methanol diffusion extracellular to periplasm, no gene assigned.
- methanol [periplasm] <-> methanol [cytosol]. Methanol Diffusion, periplasmatic, no gene assigned.
- L-methionyl-L-alanine [extracellular space] <-> L-methionyl-L-alanine [periplasm]. L-methionyl-L-alanine diffusion extracellular to periplasm, no gene assigned.
- ATP [cytosol] + H2O [cytosol] + L-methionyl-L-alanine [periplasm] -> ADP [cytosol] + H+ [cytosol] + L-methionyl-L-alanine [cytosol] + phosphate [cytosol]. L-methionyl-L-alanine transport via ABC system, periplasmatic, no gene assigned.
- L-methionine-R-sulfoxide [extracellular space] <-> L-methionine-R-sulfoxide [periplasm]. L-methionine-R-sulfoxide diffusion extracellular to periplasm, no gene assigned.
- ATP [cytosol] + H2O [cytosol] + L-methionine-R-sulfoxide [periplasm] -> ADP [cytosol] + H+ [cytosol] + L-methionine-R-sulfoxide [cytosol] + phosphate [cytosol]. L-methionine R-oxide transport via ABC system, periplasmatic, no gene assigned.
- L-Methionine Sulfoxide [extracellular space] <-> L-Methionine Sulfoxide [periplasm]. L-Methionine Sulfoxide diffusion extracellular to periplasm, no gene assigned.
- ATP [cytosol] + H2O [cytosol] + L-Methionine Sulfoxide [periplasm] -> ADP [cytosol] + H+ [cytosol] + L-Methionine Sulfoxide [cytosol] + phosphate [cytosol]. L-methionine S-oxide transport via ABC system, periplasmatic, no gene assigned.
- D-Methionine [extracellular space] <-> D-Methionine [periplasm]. D-Methionine diffusion extracellular to periplasm, no gene assigned.
- ATP [cytosol] + H2O [cytosol] + D-Methionine [periplasm] -> ADP [cytosol] + H+ [cytosol] + D-Methionine [cytosol] + phosphate [cytosol]. D-methionine transport via ABC system, periplasmatic, no gene assigned.
- L-methionine [extracellular space] <-> L-methionine [periplasm]. L-methionine diffusion extracellular to periplasm, no gene assigned.
- ATP [cytosol] + H2O [cytosol] + L-methionine [periplasm] -> ADP [cytosol] + H+ [cytosol] + L-methionine [cytosol] + phosphate [cytosol]. L-methionine transport via ABC system, periplasmatic, no gene assigned.
- magnesium [extracellular space] <-> magnesium [periplasm]. magnesium diffusion extracellular to periplasm, no gene assigned.
- ATP [cytosol] + H2O [cytosol] + magnesium [periplasm] -> ADP [cytosol] + H+ [cytosol] + magnesium [cytosol] + phosphate [cytosol]. magnesium transport via ABC system, periplasmatic, no gene assigned.
- magnesium [cytosol] <-> magnesium [periplasm]. magnesium transport in/out via permease (no H+), periplasmatic, no gene assigned.
- Misonidazole Glucuronide [extracellular space] <-> Misonidazole Glucuronide [periplasm]. Misonidazole Glucuronide diffusion extracellular to periplasm, no gene assigned.
- H+ [periplasm] + Misonidazole Glucuronide [periplasm] -> H+ [cytosol] + Misonidazole Glucuronide [cytosol]. Glucuronate transport in via proton symport Misonidazole Glucuronide, periplasmatic, no gene assigned.
- Misonidazole [cytosol] -> Misonidazole [periplasm]. beta-glucuronidase reaction product export Misonidazole, periplasmatic, no gene assigned.
- Misonidazole [extracellular space] <-> Misonidazole [periplasm]. Misonidazole diffusion extracellular to periplasm, no gene assigned.
- Menaquinone 8 [cytosol] <-> Menaquinone 8 [periplasm]. Menaquinone Secretion/ Uptake (Menaquinone 8), periplasmatic, no gene assigned.
- Menaquinone 8 [extracellular space] <-> Menaquinone 8 [periplasm]. Menaquinone 8 diffusion extracellular to periplasm, no gene assigned.